One subsystem of Path2Models BMID000000140344, a genome-scale metabolic model of Anaplasma phagocytophilum (strain HZ): 17 reactions and 21 genes.
The model assigns no subsystems; reactions are grouped by the KEGG pathway of their KEGG reaction, so a group may be only a fragment of its pathway. Arrows are two-way because the pipeline did not curate directions.

- H2O + L-glutamine zwitterion + 5-phosphoribosyl diphosphate <=> diphosphate(3-) + 5-phosphonato-D-ribosylaminium(1-) + L-glutamate in the intracellular. 5-phosphoribosylamine:diphosphate phospho-alpha-D-ribosyltransferase (glutamate-amidating) (EC 2.4.2.14), encoded by APH_1300 or MetaCyc_GHPM_1300_MONOMER.
- H2O + 2 ATP + L-glutamine zwitterion + bicarbonate <=> 2 H(+) + carbamoyl phosphate(2-) + 2 ADP + L-glutamate + phosphate in the intracellular. hydrogen-carbonate:L-glutamine amido-ligase (ADP-forming, carbamate-phosphorylating) (EC 6.3.5.5), encoded by APH_0249 or APH_0381 or MetaCyc_GHPM_248_MONOMER or MetaCyc_GHPM_380_MONOMER.
- H(+) + N-carbamoyl-L-aspartate(2-) + phosphate <=> carbamoyl phosphate(2-) + L-aspartate(1-) in the intracellular. carbamoyl-phosphate:L-aspartate carbamoyltransferase (EC 2.1.3.2), encoded by APH_0503 or MetaCyc_GHPM_503_MONOMER.
- H(+) + IMP(2-) + L-aspartate(1-) + GTP <=> 2 H(+) + GDP(2-) + N(6)-(1,2-dicarboxylatoethyl)-AMP(4-) + phosphate in the intracellular. IMP:L-aspartate ligase (GDP-forming) (EC 6.3.4.4), encoded by APH_0336 or MetaCyc_GHPM_335_MONOMER.
- AMP + fumarate(2-) <=> N(6)-(1,2-dicarboxylatoethyl)-AMP(4-) in the intracellular. N6-(1,2-dicarboxyethyl)AMP AMP-lyase (fumarate-forming) (EC 4.3.2.2), encoded by APH_0867 or MetaCyc_GHPM_867_MONOMER.
- oxaloacetate + L-glutamate <=> 2-oxoglutarate + L-aspartate(1-) in the intracellular. L-Aspartate:2-oxoglutarate aminotransferase (EC 2.6.1.1), encoded by APH_0660 or MetaCyc_GHPM_660_MONOMER.
- H2O + NAD(+) + L-glutamate <=> H(+) + NADH(2-) + NH4(+) + 2-oxoglutarate in the intracellular. L-glutamate:NAD+ oxidoreductase (deaminating) (EC 1.4.1.2, 1.4.1.3, 1.4.1.4), encoded by APH_0553 or APH_0660 or MetaCyc_GHPM_553_MONOMER.
- H(+) + NADH(2-) + 2-oxoglutarate + L-glutamine zwitterion <=> NAD(+) + 2 L-glutamate in the intracellular. L-glutamate:NAD+ oxidoreductase (transaminating) (EC 1.4.1.14), encoded by APH_0553 or APH_0660.
- H(+) + L-glutamine zwitterion + ADP + phosphate <=> NH4(+) + ATP + L-glutamate in the intracellular. L-Glutamate:ammonia ligase (ADP-forming) (EC 6.3.1.2), encoded by APH_1061 or APH_1246 or MetaCyc_GHPM_1246_MONOMER.
- 2 H2O + (S)-1-pyrroline-5-carboxylate + NAD(+) <=> H(+) + NADH(2-) + L-glutamate in the intracellular. (S)-1-pyrroline-5-carboxylate:NAD+ oxidoreductase (EC 1.5.1.-, 1.5.1.12), encoded by APH_0669.
- 2 H2O + (S)-1-pyrroline-5-carboxylate + NADP(+) <=> H(+) + NADPH + L-glutamate in the intracellular. (S)-1-pyrroline-5-carboxylate:NADP+ oxidoreductase (EC 1.5.1.12), encoded by APH_0669 or MetaCyc_GHPM_669_MONOMER.
- H2O + L-glutamine zwitterion <=> NH4(+) + L-glutamate in the intracellular. L-Glutamine amidohydrolase (EC 1.4.1.13, 1.4.7.1, 3.5.1.2, 3.5.1.38, 4.3.3.6, 6.3.5.4, 6.3.5.5), encoded by APH_1061 or APH_1246 or MetaCyc_GHPM_248_MONOMER or MetaCyc_GHPM_380_MONOMER.
- H(+) + 2-oxoglutarate + L-glutamine zwitterion + NADPH <=> NADP(+) + 2 L-glutamate in the intracellular. L-Glutamate:NADP+ oxidoreductase (transaminating) (EC 1.4.1.13), encoded by APH_0553 or APH_0660.
- H2O + NADP(+) + L-glutamate <=> H(+) + NH4(+) + 2-oxoglutarate + NADPH in the intracellular. L-Glutamate:NADP+ oxidoreductase (deaminating) (EC 1.4.1.13, 1.4.1.2, 1.4.1.3, 1.4.1.4), encoded by APH_0553 or APH_0660.
- pyruvate + L-glutamate <=> 2-oxoglutarate + L-alanine zwitterion in the intracellular. L-Alanine:2-oxoglutarate aminotransferase (EC 2.6.1.2), encoded by APH_0660.
- H(+) + diphosphate(3-) + AMP + (N(omega)-L-arginino)succinate(1-) <=> L-citrulline zwitterion + ATP + L-aspartate(1-) in the intracellular. L-Citrulline:L-aspartate ligase (AMP-forming) (EC 6.3.4.5), no gene assigned.
- L-argininium(1+) + fumarate(2-) <=> (N(omega)-L-arginino)succinate(1-) in the intracellular. 2-(Nomega-L-arginino)succinate arginine-lyase (fumarate-forming) (EC 4.3.2.1), encoded by MetaCyc_GHPM_867_MONOMER.

Subsystem: Alanine, aspartate and glutamate metabolism